The Consensus Genome-Scale Metabolic Model of Yeast (ModelSEED/ModelSEEDDatabase): Reactions with no subsystem (part 4 of 12)
Organism: an organism or community that the file does not name
1897 reactions and 416 genes.

- H2O + 1-acyl-sn-glycerol 3-phosphate (16:1) -> phosphate + 1-monoglyceride (16:1) in the Golgi membrane. lysoPA phosphatase (16:1), Golgi membrane (EC 3.1.3.-, 3.1.3.4), encoded by COBRAProtein229 [LPP1]. PMID 22345606.
- H2O + 1-acyl-sn-glycerol 3-phosphate (18:0) -> phosphate + 1-monoglyceride (18:0) in the Golgi membrane. lysoPA phosphatase (18:0), Golgi membrane (EC 3.1.3.-, 3.1.3.4), encoded by COBRAProtein229 [LPP1]. PMID 22345606.
- H2O + 1-acyl-sn-glycerol 3-phosphate (18:1) -> phosphate + 1-monoglyceride (18:1) in the Golgi membrane. lysoPA phosphatase (18:1), Golgi membrane (EC 3.1.3.-, 3.1.3.4), encoded by COBRAProtein229 [LPP1]. PMID 22345606.
- ATP [cytoplasm] + H2O [cytoplasm] + taurocholic acid [cytoplasm] -> ADP [cytoplasm] + H+ [cytoplasm] + phosphate [cytoplasm] + taurocholic acid [vacuole]. taurcholate via ABC system, encoded by COBRAProtein578 [YBT1]. PMID 9182565.
- (R)-mevalonate [extracellular] <-> (R)-mevalonate [cytoplasm]. (R)-mevalonate transport, no gene assigned. PMID 15215118.
- (R,R)-2,3-butanediol [cytoplasm] <-> (R,R)-2,3-butanediol [extracellular]. (R,R)-butanediol transport, no gene assigned. PMID 10938079.
- gamma-aminobutyrate [extracellular] + H+ [extracellular] -> gamma-aminobutyrate [cytoplasm] + H+ [cytoplasm]. 4-aminobutyrate transport, encoded by COBRAProtein152 [UGA4] or COBRAProtein835 [PUT4].
- 5-aminolevulinate [extracellular] + H+ [extracellular] -> 5-aminolevulinate [cytoplasm] + H+ [cytoplasm]. 5-aminolevulinate transport, encoded by COBRAProtein152 [UGA4].
- 5-aminolevulinate [cytoplasm] <-> 5-aminolevulinate [mitochondrion]. 5-aminolevulinate transport, no gene assigned.
- 5-formyltetrahydrofolic acid [extracellular] <-> 5-formyltetrahydrofolic acid [cytoplasm]. 5-formyltetrahydrofolic acid transport, no gene assigned. PMID 8573145.
- 5-formyltetrahydrofolic acid + ATP + H2O -> 10-formyl-THF + ADP + H+ + phosphate in the cytoplasm. 5-formyltetrahydrofolate:10-formyltetrahydrofolate isomerase, encoded by COBRAProtein286 [FAU1].
- 10-formyl-THF + L-tyrosine -> H+ + N-formyl-L-tyrosine + THF in the cytoplasm. L-tyrosine N-formyltransferase, encoded by COBRAProtein219 [DIT1]. PMID 8706696.
- adenine [extracellular] + H+ [extracellular] -> adenine [cytoplasm] + H+ [cytoplasm]. adenine transport, encoded by COBRAProtein266 [FCY2] or COBRAProtein267 [FCY21] or COBRAProtein268 [FCY22] or COBRAProtein323 [TPN1].
- adenine [cytoplasm] <-> adenine [mitochondrion]. adenine transport, no gene assigned.
- adenosine [extracellular] + H+ [extracellular] -> adenosine [cytoplasm] + H+ [cytoplasm]. adenosine transport, encoded by COBRAProtein9 [FUN26]. PMID 10827169.
- ADP [cytoplasm] + ATP [mitochondrion] <-> ADP [mitochondrion] + ATP [cytoplasm]. ADP/ATP transporter, encoded by COBRAProtein22 [PET9] or COBRAProtein55 [AAC3] or COBRAProtein676 [AAC1]. PMID 22672422, 7003152, 14998997.
- ADP [peroxisome] + ATP [cytoplasm] + H+ [peroxisome] -> ADP [cytoplasm] + ATP [peroxisome] + H+ [cytoplasm]. ADP/ATP transporter, encoded by COBRAProtein898 [ANT1].
- allantoate [extracellular] -> allantoate [cytoplasm]. allantoate uniport, encoded by COBRAProtein514 [DAL5].
- allantoin [extracellular] -> allantoin [cytoplasm]. allantoin uniport, encoded by COBRAProtein454 [DAL4].
- ammonium [extracellular] <-> ammonium [cytoplasm]. ammonia transport, encoded by COBRAProtein215 [ATO3] or COBRAProtein349 [MEP1] or COBRAProtein731 [MEP2] or COBRAProtein899 [MEP3]. PMID 12966084.
- AMP [peroxisome] + ATP [cytoplasm] + H+ [peroxisome] -> AMP [cytoplasm] + ATP [peroxisome] + H+ [cytoplasm]. AMP/ATP transporter, encoded by COBRAProtein898 [ANT1].
- biotin [extracellular] + H+ [extracellular] -> biotin [cytoplasm] + H+ [cytoplasm]. biotin uptake, encoded by COBRAProtein343 [VHT1].
- CoA [cytoplasm] -> CoA [mitochondrion]. coenzyme A transport, encoded by COBRAProtein393 [LEU5]. PMID 11158296.
- CMP [mitochondrion] + CTP [cytoplasm] + H+ [cytoplasm] -> CMP [cytoplasm] + CTP [mitochondrion] + H+ [mitochondrion]. CTP transport, encoded by COBRAProtein75 [RIM2]. PMID 16844075.
- CTP [mitochondrion] <-> CTP [mitochondrial membrane]. CTP transport, mitochondrion-mitochondrial membrane, encoded by COBRAProtein75 [RIM2].
- CTP + phosphatidate <-> diphosphate + H+ + CDP-diacylglycerol in the mitochondrion. CTP:phosphatidate cytidyltransferase (EC 2.7.7.41), encoded by COBRAProtein1076 [TAM41]. added after new annotation (PR #142)
- CMP [mitochondrion] + CTP [cytoplasm] + 2 H+ [cytoplasm] -> CMP [cytoplasm] + CTP [mitochondrion] + 2 H+ [mitochondrion]. CTP/CMP antiport, encoded by COBRAProtein75 [RIM2]. PMID 16194150.
- cytidine [extracellular] + H+ [extracellular] -> cytidine [cytoplasm] + H+ [cytoplasm]. cytidine transport, encoded by COBRAProtein9 [FUN26]. PMID 10827170.
- cytosine [extracellular] + H+ [extracellular] -> cytosine [cytoplasm] + H+ [cytoplasm]. cytosine transport, encoded by COBRAProtein266 [FCY2] or COBRAProtein267 [FCY21] or COBRAProtein268 [FCY22] or COBRAProtein323 [TPN1].
- (R)-lactate [extracellular] + H+ [extracellular] <-> (R)-lactate [cytoplasm] + H+ [cytoplasm]. D-lactate transport, encoded by COBRAProtein556 [JEN1].
- (R)-lactate [cytoplasm] + H+ [cytoplasm] -> (R)-lactate [mitochondrion] + H+ [mitochondrion]. D-lactate transport, no gene assigned. PMID 14871487.
- (R)-lactate + H+ <-> H2O + methylglyoxal in the cytoplasm. (R)-lactate hydro-lyase (EC 4.2.1.130), encoded by COBRAProtein1060 [HSP31] or COBRAProtein1061 [SNO4] or COBRAProtein1062 [HSP33] or COBRAProtein1063 [HSP32]. added after new annotation (PR #142)
- episterol [extracellular] <-> episterol [cytoplasm]. episterol transport, encoded by COBRAProtein433 [PDR11] or COBRAProtein786 [AUS1]. PMID 12077145.
- episterol [cytoplasm] <-> episterol [endoplasmic reticulum membrane]. episterol transport, cytoplasm-ER membrane, no gene assigned.
- episterol [endoplasmic reticulum membrane] <-> episterol [lipid particle]. episterol transport, ER membrane-lipid particle, no gene assigned.
- ergosterol [extracellular] <-> ergosterol [cytoplasm]. ergosterol transport, encoded by COBRAProtein433 [PDR11] or COBRAProtein786 [AUS1]. PMID 12077145.
- ergosterol + UDP-D-glucose -> ergosterol 3-beta-D-glucoside + H+ + UDP in the cytoplasm. UDP-glucose:ergosterol glucosyltransferase (EC 2.4.1.173), encoded by COBRAProtein613 [ATG26]. PMID 10224056.
- ergosterol [cell envelope] <-> ergosterol [cytoplasm]. ergosterol transport, encoded by COBRAProtein433 [PDR11] or COBRAProtein786 [AUS1]. PMID 17434796.
- ergosterol [endoplasmic reticulum] <-> ergosterol [cytoplasm]. ergosterol transport, no gene assigned.
- ergosterol [cytoplasm] <-> ergosterol [lipid particle]. ergosterol transport, no gene assigned.
- ergosterol [cytoplasm] <-> ergosterol [cell envelope]. ergosterol transport, encoded by COBRAProtein433 [PDR11] or COBRAProtein786 [AUS1].
- ergosterol [cytoplasm] <-> ergosterol [endoplasmic reticulum membrane]. ergosterol transport, cytoplasm-ER membrane, no gene assigned.
- ergosterol [endoplasmic reticulum] <-> ergosterol [endoplasmic reticulum membrane]. ergosterol transport, ER-ER membrane, no gene assigned.
- 0.0069103 1-phosphatidyl-1D-myo-inositol backbone + 0.0265829 ergosterol + 0.0068058 ergosterol ester backbone + 0.0014801 fatty acid backbone + 0.0059508 phosphatidyl-L-serine backbone + 0.025783 phosphatidylcholine backbone + 0.0069293 phosphatidylethanolamine backbone + 0.0068571 triglyceride backbone -> lipid backbone in the cytoplasm. lipid backbone pseudoreaction, no gene assigned. pseudo-reaction part of the SLIMEr formalism (PR #112); units in mg/gDWh
- ethanolamine [extracellular] <-> ethanolamine [cytoplasm]. ethanolamine transport, encoded by COBRAProtein314 [HNM1]. PMID 15201274.
- FADH2 [mitochondrion] -> FADH2 [cytoplasm]. fadH2 transport, encoded by COBRAProtein447 [FLX1]. PMID 8631763.
- fecosterol [extracellular] <-> fecosterol [cytoplasm]. fecosterol transport, encoded by COBRAProtein433 [PDR11] or COBRAProtein786 [AUS1]. PMID 12077145.
- fecosterol [cell envelope] <-> fecosterol [cytoplasm]. fecosterol transport, encoded by COBRAProtein433 [PDR11] or COBRAProtein786 [AUS1]. PMID 17434796.
- fecosterol [cytoplasm] <-> fecosterol [endoplasmic reticulum membrane]. fecosterol transport, cytoplasm-ER membrane, no gene assigned.
- fecosterol [endoplasmic reticulum membrane] <-> fecosterol [lipid particle]. fecosterol transport, ER membrane-lipid particle, no gene assigned.
- folate [extracellular] <-> folate [cytoplasm]. folic acid transport, no gene assigned. PMID 15215118.
- glutathione [extracellular] -> glutathione [cytoplasm]. glutathione transport, encoded by COBRAProtein484 [OPT1]. PMID 10788431.
- ATP [cytoplasm] + glutathione [cytoplasm] + H2O [cytoplasm] -> ADP [cytoplasm] + glutathione [vacuole] + H+ [cytoplasm] + phosphate [cytoplasm]. reduced glutathione via ABC system, encoded by COBRAProtein174 [YCF1]. PMID 9729482.
- glutathione [cytoplasm] <-> glutathione [vacuole]. glutathione transport, encoded by COBRAProtein174 [YCF1] or COBRAProtein572 [BPT1]. PMID 10790694.
- glutathione + H2O -> L-cysteinylglycine + L-glutamate in the cytoplasm. (5-glutamyl)-peptide:amino-acid 5-glutamyltransferase (EC 3.4.-.-), encoded by COBRAProtein993 [DUG2] and COBRAProtein994 [DUG3]. added after new annotation (PR #142)
- glutathione -> L-cysteinylglycine + 5-oxo-L-proline in the cytoplasm. Glutathione-specific gamma-glutamylcyclotransferase (Gamma-GCG) (EC 4.3.2.-), encoded by COBRAProtein1010 [GCG1]. added after new annotation (PR #142)
- ATP + 2 H2O + 5-oxo-L-proline -> ADP + H+ + L-glutamate + phosphate in the cytoplasm. 5-oxo-L-proline amidohydrolase (ATP-hydrolysing) (EC 3.5.2.9), encoded by COBRAProtein1032 [OXP1]. added after new annotation (PR #142)
- glutathione + RX <-> HX + R-S-glutathione in the cytoplasm. Glutathione S-transferase 1 (EC 2.5.1.18) (GST-I), encoded by COBRAProtein1028 [GTO3] or COBRAProtein1027 [ECM4]. added after new annotation (PR #142)
- 2 glutathione + dehydroascorbate <-> glutathione disulfide + ascorbate in the cytoplasm. glutathione:dehydroascorbate oxidoreductase (EC 2.5.1.18, 1.8.5.1), encoded by COBRAProtein1027 [ECM4]. added after new annotation (PR #142)
- glutathione [cytoplasm] <-> glutathione [endoplasmic reticulum]. glutathione transport, no gene assigned. added after Gapfilling (PR #185); MNXR100449
- RX + glutathione <-> HX + R-S-glutathione in the endoplasmic reticulum. Glutathione S-transferase 1 (EC 2.5.1.18) (GST-I), encoded by COBRAProtein1026 [GTT1]. added after new annotation (PR #142)
- 1-(sn-glycero-3-phospho)-1D-myo-inositol [extracellular] <-> 1-(sn-glycero-3-phospho)-1D-myo-inositol [cytoplasm]. glycero-3-phospho-1-inositol transport, encoded by COBRAProtein122 [GIT1]. PMID 15145930.
- 1-(sn-glycero-3-phospho)-1D-myo-inositol [cell envelope] <-> 1-(sn-glycero-3-phospho)-1D-myo-inositol [cytoplasm]. 1-(sn-glycero-3-phospho)-1D-myo-inositol transport, cell envelope-cytoplasm, encoded by COBRAProtein122 [GIT1].
- sn-glycero-3-phosphocholine [extracellular] <-> sn-glycero-3-phosphocholine [cytoplasm]. glycero-3-phosphocholine transport, encoded by COBRAProtein122 [GIT1]. PMID 15145930.
- sn-glycero-3-phosphocholine [endoplasmic reticulum membrane] <-> sn-glycero-3-phosphocholine [cytoplasm]. sn-glycero-3-phosphocholine transport, ER membrane-cytoplasm, no gene assigned.
- sn-glycero-3-phosphocholine [cell envelope] <-> sn-glycero-3-phosphocholine [cytoplasm]. sn-glycero-3-phosphocholine transport, cell envelope-cytoplasm, encoded by COBRAProtein122 [GIT1].
- glycogen [cytoplasm] -> glycogen [vacuole]. glycogen vacuolar 'transport' via autophagy, no gene assigned. PMID 11486014.
- GDP [mitochondrion] + GTP [cytoplasm] + H+ [cytoplasm] -> GDP [cytoplasm] + GTP [mitochondrion] + H+ [mitochondrion]. GTP/GDP translocase, encoded by COBRAProtein150 [GGC1]. PMID 14998997.
- guanine [extracellular] + H+ [extracellular] <-> guanine [cytoplasm] + H+ [cytoplasm]. guanine transport, encoded by COBRAProtein266 [FCY2] or COBRAProtein267 [FCY21] or COBRAProtein268 [FCY22] or COBRAProtein323 [TPN1].
- guanine [cytoplasm] <-> guanine [mitochondrion]. guanine transport, no gene assigned.
- H+ [extracellular] + myo-inositol [extracellular] -> H+ [cytoplasm] + myo-inositol [cytoplasm]. inositol transport, encoded by COBRAProtein227 [ITR1] or COBRAProtein779 [ITR2].
- myo-inositol [cytoplasm] <-> myo-inositol [endoplasmic reticulum membrane]. myo-inositol transport, cytoplasm-ER membrane, no gene assigned.
- iron(2+) [extracellular] -> iron(2+) [cytoplasm]. iron (II) transport, encoded by COBRAProtein715 [FET4] or COBRAProtein911 [FET3]. PMID 9115232.
- isopentenyl diphosphate [cytoplasm] <-> isopentenyl diphosphate [mitochondrion]. isopentenyl diphosphate transport, no gene assigned. PMID 11583838.
- H+ [extracellular] + L-arginine [extracellular] <-> H+ [cytoplasm] + L-arginine [cytoplasm]. L-arganine transport, encoded by COBRAProtein250 [CAN1] or COBRAProtein559 [GAP1] or COBRAProtein741 [ALP1].
- H+ [vacuole] + L-arginine [cytoplasm] -> H+ [cytoplasm] + L-arginine [vacuole]. L-arganine transport, encoded by COBRAProtein940 [YPQ1] or COBRAProtein92 [VBA2]. PMID 15572352.
- L-arginine [vacuole] <-> L-arginine [cytoplasm]. Probable vacuolar amino acid transporter YPQ3 (PQ-loop repeat-containing protein 3) (Protein RTC2) (Restriction of telomere capping protein 2), encoded by COBRAProtein987 [RTC2] or COBRAProtein988 [YPQ2]. added after new annotation (PR #142)
- H+ [cytoplasm] + L-arginine [cytoplasm] -> H+ [mitochondrion] + L-arginine [mitochondrion]. arginine transport, encoded by COBRAProtein987 [RTC2]. PMID 9874237.
- ADP + H+ + N(omega)-phospho-L-arginine <-> ATP + L-arginine in the cytoplasm. ATP:L-arginine Nomega-phosphotransferase (EC 2.7.3.3), no gene assigned. added after the Biolog update (PR #149); rhea:22940;N(omega)-phospho-L-arginine_P Source
- H+ [extracellular] + L-asparagine [extracellular] <-> H+ [cytoplasm] + L-asparagine [cytoplasm]. L-asparagine transport, encoded by COBRAProtein100 [AGP1] or COBRAProtein230 [GNP1] or COBRAProtein559 [GAP1] or COBRAProtein876 [DIP5]. PMID 8660458.
- H+ [vacuole] + L-asparagine [cytoplasm] -> H+ [cytoplasm] + L-asparagine [vacuole]. L-asparagine transport, encoded by COBRAProtein489 [AVT1]. PMID 11274162.
- L-asparagine [cytoplasm] -> L-asparagine [mitochondrion]. asparagine transport, encoded by COBRAProtein230 [GNP1].
- (R)-carnitine [extracellular] <-> (R)-carnitine [cytoplasm]. L-carnitine transport, encoded by COBRAProtein65 [AGP2].
- (R)-carnitine [cytoplasm] -> (R)-carnitine [peroxisome]. carnitine transport, no gene assigned.
- (R)-carnitine [cytoplasm] + O-acetylcarnitine [peroxisome] -> (R)-carnitine [peroxisome] + O-acetylcarnitine [cytoplasm]. carnitine-acetylcarnitine carrier, no gene assigned.
- (R)-carnitine [mitochondrion] + O-acetylcarnitine [cytoplasm] -> (R)-carnitine [cytoplasm] + O-acetylcarnitine [mitochondrion]. carnithine-acetylcarnithine carrier, encoded by COBRAProtein796 [CRC1].
- O-acetylcarnitine [cytoplasm] -> O-acetylcarnitine [mitochondrion]. O-acetylcarnintine transport into mitochondria, encoded by COBRAProtein796 [CRC1].
- H+ [vacuole] + L-cystine [vacuole] -> H+ [cytoplasm] + L-cystine [cytoplasm]. L-cystine transport, encoded by COBRAProtein120 [ERS1]. PMID 11689434.
- H+ [extracellular] + L-glutamine [extracellular] <-> H+ [cytoplasm] + L-glutamine [cytoplasm]. L-glutamine transport, encoded by COBRAProtein100 [AGP1] or COBRAProtein230 [GNP1] or COBRAProtein559 [GAP1] or COBRAProtein876 [DIP5].
- H2O + L-glutamine -> ammonium + L-glutamate in the cytoplasm. glutaminase, encoded by COBRAProtein949 [SNO3] or COBRAProtein974 [SNO2]. PMID 3309138.
- H+ [vacuole] + L-glutamine [cytoplasm] -> H+ [cytoplasm] + L-glutamine [vacuole]. L-glutamine transport, encoded by COBRAProtein489 [AVT1]. PMID 11274162.
- L-glutamine [cytoplasm] <-> L-glutamine [nucleus]. L-glutamine transport, no gene assigned.
- L-glutamine [cytoplasm] <-> L-glutamine [mitochondrion]. L-glutamine transport, no gene assigned. added after Gapfilling (PR #185); MNXR100259
- ATP + H2O + L-glutamyl-tRNA(Gln) + L-glutamine -> ADP + 2 H+ + L-glutamate + phosphate + Gln-tRNA(Gln) in the mitochondrion. Glutamyl-tRNA(Gln) amidotransferase subunit B, mitochondrial (Glu-AdT subunit B) (EC 6.3.5.-) (Cytochrome c oxidase assembly factor PET112), encoded by COBRAProtein978 [PET112]. added after new annotation (PR #142)
- H+ [extracellular] + L-histidine [extracellular] <-> H+ [cytoplasm] + L-histidine [cytoplasm]. L-histidine transport, encoded by COBRAProtein53 [TAT1] or COBRAProtein362 [HIP1] or COBRAProtein559 [GAP1].
- L-histidine + S-adenosyl-L-methionine -> H+ + N(pros)-methyl-L-histidine + S-adenosyl-L-homocysteine in the cytoplasm. hnRNP arginine N-methyltransferase (EC 2.1.1.-), encoded by COBRAProtein44 [HMT1]. PMID 8647869.
- H+ [vacuole] + L-histidine [cytoplasm] -> H+ [cytoplasm] + L-histidine [vacuole]. L-histidine transport, vacuolar, encoded by COBRAProtein940 [YPQ1] or COBRAProtein92 [VBA2] or COBRAProtein108 [VBA3] or COBRAProtein679 [VBA1]. PMID 15572352.
- L-histidine [vacuole] <-> L-histidine [cytoplasm]. Probable vacuolar amino acid transporter YPQ3 (PQ-loop repeat-containing protein 3) (Protein RTC2) (Restriction of telomere capping protein 2), encoded by COBRAProtein987 [RTC2] or COBRAProtein988 [YPQ2]. added after new annotation (PR #142)
- L-histidine [cytoplasm] -> L-histidine [mitochondrion]. L-histidine transport, mitochondrial, encoded by COBRAProtein987 [RTC2].
- H+ [extracellular] + L-isoleucine [extracellular] <-> H+ [cytoplasm] + L-isoleucine [cytoplasm]. L-isoleucine transport, encoded by COBRAProtein52 [BAP2] or COBRAProtein53 [TAT1] or COBRAProtein100 [AGP1] or COBRAProtein165 [BAP3] or COBRAProtein559 [GAP1].
- H+ [vacuole] + L-isoleucine [cytoplasm] -> H+ [cytoplasm] + L-isoleucine [vacuole]. L-isoleucine transport, encoded by COBRAProtein489 [AVT1]. PMID 11274162.
- (S)-lactate [extracellular] + H+ [extracellular] -> (S)-lactate [cytoplasm] + H+ [cytoplasm]. L-lactate transport, encoded by COBRAProtein556 [JEN1]. PMID 10198029.
- H+ [extracellular] + L-leucine [extracellular] <-> H+ [cytoplasm] + L-leucine [cytoplasm]. L-leucine transport, encoded by COBRAProtein52 [BAP2] or COBRAProtein53 [TAT1] or COBRAProtein100 [AGP1] or COBRAProtein165 [BAP3] or COBRAProtein230 [GNP1] or COBRAProtein559 [GAP1].
- H+ [vacuole] + L-leucine [cytoplasm] -> H+ [cytoplasm] + L-leucine [vacuole]. L-leucine transport, vacuoluar, encoded by COBRAProtein489 [AVT1]. PMID 11274162.
- H+ [extracellular] + L-lysine [extracellular] <-> H+ [cytoplasm] + L-lysine [cytoplasm]. L-lysine transport, encoded by COBRAProtein559 [GAP1] or COBRAProtein740 [LYP1].
- H+ [vacuole] + L-lysine [cytoplasm] -> H+ [cytoplasm] + L-lysine [vacuole]. L-lysine transport, encoded by COBRAProtein940 [YPQ1] or COBRAProtein92 [VBA2] or COBRAProtein108 [VBA3] or COBRAProtein679 [VBA1]. PMID 15572352.
- L-lysine [vacuole] <-> L-lysine [cytoplasm]. Probable vacuolar amino acid transporter YPQ3 (PQ-loop repeat-containing protein 3) (Protein RTC2) (Restriction of telomere capping protein 2), encoded by COBRAProtein987 [RTC2] or COBRAProtein988 [YPQ2]. added after new annotation (PR #142)
- L-lysine [cytoplasm] -> L-lysine [mitochondrion]. lysine transport, encoded by COBRAProtein987 [RTC2].
- H+ [extracellular] + L-phenylalanine [extracellular] <-> H+ [cytoplasm] + L-phenylalanine [cytoplasm]. L-phenylalanine transport, encoded by COBRAProtein52 [BAP2] or COBRAProtein100 [AGP1] or COBRAProtein165 [BAP3] or COBRAProtein559 [GAP1] or COBRAProtein764 [TAT2].
- L-phenylalanine [cytoplasm] -> L-phenylalanine [mitochondrion]. phenylalanine transport, no gene assigned.
- H+ [extracellular] + L-proline [extracellular] <-> H+ [cytoplasm] + L-proline [cytoplasm]. L-proline transport, encoded by COBRAProtein559 [GAP1] or COBRAProtein835 [PUT4].
- L-proline [cytoplasm] <-> L-proline [mitochondrion]. L-proline transport, no gene assigned.
- ATP + L-proline + tRNA(Pro) -> AMP + diphosphate + Pro-tRNA(Pro) in the mitochondrion. L-proline:tRNA(Pro) ligase (AMP-forming) (EC 6.1.1.15), encoded by COBRAProtein1009 [AIM10]. added after new annotation (PR #142)
- H+ [extracellular] + L-serine [extracellular] <-> H+ [cytoplasm] + L-serine [cytoplasm]. L-serine transport, encoded by COBRAProtein100 [AGP1] or COBRAProtein230 [GNP1] or COBRAProtein295 [AGP3] or COBRAProtein559 [GAP1] or COBRAProtein876 [DIP5] or COBRAProtein963 [TMS1].
- L-serine [cytoplasm] <-> L-serine [endoplasmic reticulum]. L-serine transport, encoded by COBRAProtein559 [GAP1].
- L-serine [cytoplasm] <-> L-serine [mitochondrion]. serine transport, encoded by COBRAProtein230 [GNP1].
- L-serine [cytoplasm] <-> L-serine [endoplasmic reticulum membrane]. L-serine transport, cytoplasm-ER membrane, encoded by COBRAProtein559 [GAP1].
- H+ [extracellular] + L-threonine [extracellular] <-> H+ [cytoplasm] + L-threonine [cytoplasm]. L-threonine transport, encoded by COBRAProtein53 [TAT1] or COBRAProtein100 [AGP1] or COBRAProtein165 [BAP3] or COBRAProtein230 [GNP1] or COBRAProtein559 [GAP1]. PMID 9489675.
- L-threonine [cytoplasm] -> L-threonine [mitochondrion]. threonine transport, encoded by COBRAProtein230 [GNP1].
- ATP + bicarbonate + L-threonine -> diphosphate + H2O + L-Threonylcarbamoyladenylate in the cytoplasm. ATP:L-threonyl,bicarbonate adenylyltransferase (EC 2.7.7.87), encoded by COBRAProtein1072 [SUA5]. added after new annotation (PR #142)
- L-threonine [cytoplasm] <-> L-threonine [vacuole]. L-threonine transport, vacuoluar, no gene assigned. added after the Biolog update (PR #149); L-threonine_N Source
- H+ [extracellular] + L-tryptophan [extracellular] <-> H+ [cytoplasm] + L-tryptophan [cytoplasm]. L-tryptophan transport, encoded by COBRAProtein52 [BAP2] or COBRAProtein53 [TAT1] or COBRAProtein165 [BAP3] or COBRAProtein559 [GAP1] or COBRAProtein764 [TAT2]. PMID 9573211.
- L-tryptophan [cytoplasm] -> L-tryptophan [mitochondrion]. tryptophan transport, no gene assigned.
- H+ [extracellular] + L-tyrosine [extracellular] <-> H+ [cytoplasm] + L-tyrosine [cytoplasm]. L-tyrosine transport, encoded by COBRAProtein52 [BAP2] or COBRAProtein53 [TAT1] or COBRAProtein100 [AGP1] or COBRAProtein165 [BAP3] or COBRAProtein559 [GAP1] or COBRAProtein764 [TAT2].
- H+ [vacuole] + L-tyrosine [cytoplasm] -> H+ [cytoplasm] + L-tyrosine [vacuole]. L-tyrosine transport, encoded by COBRAProtein92 [VBA2] or COBRAProtein489 [AVT1]. PMID 15572352.
- L-tyrosine [cytoplasm] -> L-tyrosine [mitochondrion]. tyrosine transport, no gene assigned.
- L-tyrosine [cytoplasm] <-> L-tyrosine [peroxisome]. tyrosine transport, no gene assigned.
- H+ [extracellular] + L-valine [extracellular] <-> H+ [cytoplasm] + L-valine [cytoplasm]. L-valine transport, encoded by COBRAProtein52 [BAP2] or COBRAProtein53 [TAT1] or COBRAProtein100 [AGP1] or COBRAProtein165 [BAP3] or COBRAProtein559 [GAP1].
- L-valine [cytoplasm] <-> L-valine [mitochondrion]. valine transport, no gene assigned.
- lanosterol [extracellular] <-> lanosterol [cytoplasm]. lanosterol transport, encoded by COBRAProtein433 [PDR11] or COBRAProtein786 [AUS1]. PMID 12077145.
- lanosterol [cytoplasm] <-> lanosterol [endoplasmic reticulum membrane]. lanosterol transport, cytoplasm-ER membrane, no gene assigned.
- lanosterol [endoplasmic reticulum membrane] <-> lanosterol [lipid particle]. lanosterol transport, ER membrane-lipid particle, no gene assigned.
- N,N'-diformyldityrosine [cytoplasm] -> N,N'-diformyldityrosine [extracellular]. N,N'-diformyldityrosine transport, encoded by COBRAProtein73 [DTR1]. PMID 12455697.
- NAD [cytoplasm] -> NAD [mitochondrion]. NAD transport, encoded by COBRAProtein236 [YEA6] or COBRAProtein430 [YIA6]. PMID 16291748, 9169870.
- dAMP [mitochondrion] + NAD [cytoplasm] -> dAMP [cytoplasm] + NAD [mitochondrion]. NAD transport, encoded by COBRAProtein430 [YIA6]. PMID 16291748.
- AMP [mitochondrion] + NAD [cytoplasm] -> AMP [cytoplasm] + NAD [mitochondrion]. NAD transport, encoded by COBRAProtein430 [YIA6]. PMID 16291748.
- dGMP [mitochondrion] + NAD [cytoplasm] -> dGMP [cytoplasm] + NAD [mitochondrion]. NAD transport, encoded by COBRAProtein430 [YIA6]. PMID 16291748.
- nicotinate [extracellular] <-> nicotinate [cytoplasm]. nicotinate transport, encoded by COBRAProtein378 [TNA1]. PMID 10869563.
- H+ [cytoplasm] + nicotinate [cytoplasm] <-> H+ [mitochondrion] + nicotinate [mitochondrion]. nicotinate transport, no gene assigned. added after Gapfilling (PR #185); MNXR101858
- H+ [cytoplasm] + ornithine [mitochondrion] -> H+ [mitochondrion] + ornithine [cytoplasm]. ornithine transport, encoded by COBRAProtein803 [ORT1]. PMID 10428783.
- H+ [extracellular] + ornithine [extracellular] <-> H+ [cytoplasm] + ornithine [cytoplasm]. orntithine transport, encoded by COBRAProtein250 [CAN1] or COBRAProtein559 [GAP1].
- (R)-pantothenate [extracellular] + H+ [extracellular] <-> (R)-pantothenate [cytoplasm] + H+ [cytoplasm]. pantothenate transport, encoded by COBRAProtein114 [FEN2].
- H+ [extracellular] + phosphate [extracellular] <-> H+ [cytoplasm] + phosphate [cytoplasm]. phosphate transport, encoded by COBRAProtein94 [PHO89] or COBRAProtein117 [PHO87] or COBRAProtein483 [PHO90] or COBRAProtein665 [PHO84] or COBRAProtein751 [PHO91].
- H+ [cytoplasm] + phosphate [cytoplasm] -> H+ [mitochondrion] + phosphate [mitochondrion]. phosphate transport, encoded by COBRAProtein264 [PIC2] or COBRAProtein500 [MIR1].
- H+ [extracellular] + potassium [extracellular] <-> H+ [cytoplasm] + potassium [cytoplasm]. potassium transport, encoded by COBRAProtein964 [NHX1] or COBRAProtein473 [TRK1]. PMID 3043197.
- sodium [vacuole] + potassium [vacuole] + chloride [vacuole] <-> potassium [cytoplasm] + sodium [cytoplasm] + chloride [cytoplasm]. Vacuolar cation-chloride cotransporter 1 (Vacuolar homolog of CCC family protein 1) (EC 3.6.3.7), encoded by COBRAProtein991 [VHC1]. added after new annotation (PR #142)
- chloride [Golgi] <-> chloride [cytoplasm]. Anion/proton exchange transporter GEF1 (CLC protein GEF1) (ClC-A) (ClC-Y1) (Voltage-gated chloride channel) [Cleaved into: GEF1 N-terminal; GEF1 C-terminal], encoded by COBRAProtein1082 [GEF1]. added after new annotation (PR #142)
- chloride [extracellular] <-> chloride [cytoplasm]. chloride transport, encoded by COBRAProtein1135 [BOR1]. added for BiomassUpdate (PR #174)
- H+ [extracellular] + pyridoxine [extracellular] <-> H+ [cytoplasm] + pyridoxine [cytoplasm]. pyridoxine symport, encoded by COBRAProtein323 [TPN1]. PMID 12649274.
- H+ [extracellular] + S-adenosyl-L-methionine [extracellular] -> H+ [cytoplasm] + S-adenosyl-L-methionine [cytoplasm]. S-adenosyl-L-methionine transport, encoded by COBRAProtein880 [SAM3].
- (2R,3S)-3-isopropylmalate + S-adenosyl-L-methionine -> 3-hydroxy-2-isopropyl-4-methoxy-4-oxobutanoate + S-adenosyl-L-homocysteine in the cytoplasm. 3-isopropylmalate 3-methyltransferase (EC 2.1.1.145), encoded by COBRAProtein284 [TMT1]. PMID 15147181.
- 2-(3-amino-3-carboxypropyl)-L-histidine + S-adenosyl-L-methionine -> 2-[3-carboxy-3-(methylammonio)propyl]-L-histidine + H+ + S-adenosyl-L-homocysteine in the cytoplasm. diphthine synthase (EC 2.1.1.314), encoded by COBRAProtein610 [DPH5]. PMID 1508200.
- S-adenosyl-L-methionine [cytoplasm] <-> S-adenosyl-L-methionine [mitochondrion]. S-adenosyl-L-methionine transport, encoded by COBRAProtein716 [PET8]. PMID 14609944.
- 2 S-adenosyl-L-methionine + Protein N6-(octanoyl)lysine + 2 Sulfur donor <-> 2 L-methionine + Protein N6-(lipoyl)lysine + 2 5'-Deoxyadenosine in the mitochondrion. protein N6-(octanoyl)lysine:sulfur sulfurtransferase (EC 2.8.1.8), encoded by COBRAProtein1113 [LIP5]. added after new annotation (PR #142)
- L-methionine [mitochondrion] -> L-methionine [cytoplasm]. methionine transport, encoded by COBRAProtein230 [GNP1].
- octanoyl-ACP + 2 S-adenosyl-L-methionine + 2 Sulfur donor <-> 2 L-methionine + Lipoyl-[acp] + 2 5'-Deoxyadenosine in the mitochondrion. octanoyl-[acp]:sulfur sulfurtransferase (EC 2.8.1.8), encoded by COBRAProtein1113 [LIP5]. added after new annotation (PR #142)
- Apoprotein + Lipoyl-[acp] <-> ACP1 + Protein N6-(lipoyl)lysine in the mitochondrion. lipoyl-[acp]:protein N6-lipoyltransferase (EC 2.3.1.181), encoded by COBRAProtein1100 [LIP2]. added after new annotation (PR #142)
- octanoyl-ACP + Apoprotein <-> ACP1 + Protein N6-(octanoyl)lysine in the mitochondrion. octanoyl-[acp]:protein N6-octanoyltransferase (EC 2.3.1.181), encoded by COBRAProtein1100 [LIP2]. added after new annotation (PR #142)
- oxygen + S-adenosyl-L-methionine + zymosterol -> ergosta-5,7,22,24(28)-tetraen-3beta-ol + H+ + 2 H2O + S-adenosyl-L-homocysteine in the cytoplasm. cholestenol delta-isomerase, lumped reaction, no gene assigned.
- ergosta-5,7,22,24(28)-tetraen-3beta-ol [cytoplasm] <-> ergosta-5,7,22,24(28)-tetraen-3beta-ol [endoplasmic reticulum]. ergosta-5,6,22,24,(28)-tetraen-3beta-ol transport, no gene assigned.
- ergosta-5,7,22,24(28)-tetraen-3beta-ol [extracellular] <-> ergosta-5,7,22,24(28)-tetraen-3beta-ol [cytoplasm]. ergosta-5,7,22,24(28)-tetraen-3beta-ol transport, no gene assigned.
- S-adenosyl-L-methionine [cytoplasm] <-> S-adenosyl-L-methionine [endoplasmic reticulum membrane]. S-adenosyl-L-methionine transport, cytoplasm-ER membrane, no gene assigned.
- S-adenosyl-L-methionine [cytoplasm] <-> S-adenosyl-L-methionine [nucleus]. S-adenosyl-L-methionine transport, no gene assigned. added after Gapfilling (PR #185); MNXR95809
- S-adenosyl-L-methionine + L-lysine-[histone] <-> H+ + S-adenosyl-L-homocysteine + N6-methyl-L-lysine-[histone] in the nucleus. S-Adenosyl-L-methionine:histone-L-lysine N6-methyltransferase (EC 2.1.1.43), encoded by COBRAProtein1017 [SET1] or COBRAProtein1016 [DOT1] or COBRAProtein1018 [SET2]. added after new annotation (PR #142)
- H+ [extracellular] + S-methyl-L-methionine [extracellular] -> H+ [cytoplasm] + S-methyl-L-methionine [cytoplasm]. S-methylmethionine permease, encoded by COBRAProtein581 [MMP1].
- H+ [extracellular] + sodium [cytoplasm] <-> H+ [cytoplasm] + sodium [extracellular]. sodium proton antiporter, encoded by COBRAProtein964 [NHX1] or COBRAProtein602 [NHA1].
- H+ [cytoplasm] + spermine [extracellular] <-> H+ [extracellular] + spermine [cytoplasm]. spermine transport, encoded by COBRAProtein351 [TPO2] or COBRAProtein574 [TPO1] or COBRAProtein825 [TPO4] or COBRAProtein902 [TPO3]. PMID 9920864.
- H+ [vacuole] + spermine [cytoplasm] <-> H+ [cytoplasm] + spermine [vacuole]. spermine transport, encoded by COBRAProtein351 [TPO2] or COBRAProtein574 [TPO1] or COBRAProtein825 [TPO4] or COBRAProtein902 [TPO3]. PMID 11171066.
- sulphate [extracellular] -> sulphate [cytoplasm]. sulfate uniport, encoded by COBRAProtein93 [SUL1] or COBRAProtein597 [SUL2].
- sulphate [cytoplasm] <-> sulphate [endoplasmic reticulum]. Putative sulfate transporter YPR003C, encoded by COBRAProtein1122 [YPR003C]. added after new annotation (PR #142)
- H+ [extracellular] + thiamine [extracellular] -> H+ [cytoplasm] + thiamine [cytoplasm]. thiamine transport, encoded by COBRAProtein617 [THI7] or COBRAProtein791 [NRT1] or COBRAProtein816 [THI72].
- H2O + thiamine -> 4-amino-5-hydroxymethyl-2-methylpyrimidine + 5-(2-hydroxyethyl)-4-methylthiazole + H+ in the cytoplasm. thiaminase, no gene assigned.
- UDP-D-galactose [cytoplasm] -> UDP-D-galactose [Golgi]. UDPgalactose transport, encoded by COBRAProtein872 [HUT1]. PMID 11284009.
- H+ [extracellular] + uracil [extracellular] -> H+ [cytoplasm] + uracil [cytoplasm]. uracil transport, encoded by COBRAProtein40 [FUR4].
- ribose-5-phosphate + uracil <-> H2O + pseudouridine 5'-phosphate in the cytoplasm. yUMP synthetase (EC 5.4.99.-, 5.4.99.25, 5.4.99.44, 5.4.99.45), encoded by COBRAProtein287 [DEG1] or COBRAProtein312 [PUS2] or COBRAProtein744 [PUS4] or COBRAProtein868 [PUS1].
- phosphate + uridine <-> alpha-D-ribose 1-phosphate(2-) + uracil in the cytoplasm. pyrimidine-nucleoside phosphorylase (uracil), no gene assigned.
- 2 H+ [extracellular] + urea [extracellular] <-> 2 H+ [cytoplasm] + urea [cytoplasm]. urea transport, encoded by COBRAProtein389 [DUR3].
- urea <-> H2O + Cyanamide in the cytoplasm. urea hydro-lyase (cyanamide-forming) (EC 4.2.1.69), encoded by COBRAProtein1035 [DDI2] or COBRAProtein1036 [DDI3]. added after new annotation (PR #142)
- H+ [extracellular] + uridine [extracellular] -> H+ [cytoplasm] + uridine [cytoplasm]. uridine transport, encoded by COBRAProtein25 [FUI1]. PMID 10827169.
- FMN [mitochondrion] + H+ [cytoplasm] + UMP [mitochondrion] + UTP [cytoplasm] -> FMN [cytoplasm] + H+ [mitochondrion] + UMP [cytoplasm] + UTP [mitochondrion]. UTP transport, encoded by COBRAProtein75 [RIM2]. PMID 16844075.
- UMP [cytoplasm] <-> UMP [nucleus]. UMP transport, no gene assigned.
- UMP [extracellular] <-> UMP [cytoplasm]. UMP transport, no gene assigned. added after the Biolog update (PR #149); rhea:27926;UMP_P Source
- UMP [cytoplasm] <-> UMP [endoplasmic reticulum]. UMP transport, no gene assigned. added after Gapfilling (PR #185); MNXR105127
- dolichyl phosphate + UDP-N-acetyl-alpha-D-glucosamine <-> N-Acetyl-D-glucosaminyldiphosphodolichol + UMP in the endoplasmic reticulum. UDP-N-acetyl-D-glucosamine:dolichyl-phosphate N-acetyl-D-glucosamine phosphotransferase (EC 2.7.8.15), encoded by COBRAProtein992 [ALG7]. added after new annotation (PR #142)
- UDP-N-acetyl-alpha-D-glucosamine + N-Acetyl-D-glucosaminyldiphosphodolichol <-> H+ + UDP + N,N'-Chitobiosyldiphosphodolichol in the endoplasmic reticulum. UDP-N-acetylglucosamine transferase subunit ALG14 (Asparagine-linked glycosylation protein 14) (EC 2.4.1.141), encoded by COBRAProtein984 [ALG14] and COBRAProtein985 [ALG13]. added after new annotation (PR #142)
- 2 H+ [cytoplasm] + UMP [mitochondrion] + UTP [cytoplasm] -> 2 H+ [mitochondrion] + UMP [cytoplasm] + UTP [mitochondrion]. UTP/UMP antiport, encoded by COBRAProtein75 [RIM2]. PMID 16194150.
- H2O [extracellular] <-> H2O [cytoplasm]. water diffusion, encoded by COBRAProtein579 [AQY2] or COBRAProtein909 [AQY1]. PMID 9765289.
- zymosterol [extracellular] <-> zymosterol [cell envelope]. zymosterol transport, encoded by COBRAProtein433 [PDR11] or COBRAProtein786 [AUS1]. PMID 12077145.
- zymosterol [cell envelope] <-> zymosterol [cytoplasm]. zymosterol transport, encoded by COBRAProtein433 [PDR11] or COBRAProtein786 [AUS1].
- zymosterol [cytoplasm] <-> zymosterol [endoplasmic reticulum membrane]. zymosterol transport, cytoplasm-ER membrane, no gene assigned.
- zymosterol [endoplasmic reticulum membrane] <-> zymosterol [lipid particle]. zymosterol transport, ER membrane-lipid particle, no gene assigned.
- H+ [cytoplasm] + trehalose [cytoplasm] <-> H+ [extracellular] + trehalose [extracellular]. trehalose transporter, encoded by COBRAProtein385 [MAL11]. PMID 10957961.
- 1-phosphatidyl-1D-myo-inositol (1-16:0, 2-16:1) -> 0.809028 1-phosphatidyl-1D-myo-inositol backbone + 0.256429 C16:0 chain + 0.254413 C16:1 chain in the cytoplasm. 1-phosphatidyl-1D-myo-inositol (1-16:0, 2-16:1) [cytoplasm] SLIME rxn, no gene assigned. pseudo-reaction part of the SLIMEr formalism (PR #112); units in mg/gDWh
- 1-phosphatidyl-1D-myo-inositol (1-16:1, 2-16:1) -> 0.807012 1-phosphatidyl-1D-myo-inositol backbone + 0.508826 C16:1 chain in the cytoplasm. 1-phosphatidyl-1D-myo-inositol (1-16:1, 2-16:1) [cytoplasm] SLIME rxn, no gene assigned. pseudo-reaction part of the SLIMEr formalism (PR #112); units in mg/gDWh
- 1-phosphatidyl-1D-myo-inositol (1-18:0, 2-16:1) -> 0.837082 1-phosphatidyl-1D-myo-inositol backbone + 0.254413 C16:1 chain + 0.284483 C18:0 chain in the cytoplasm. 1-phosphatidyl-1D-myo-inositol (1-18:0, 2-16:1) [cytoplasm] SLIME rxn, no gene assigned. pseudo-reaction part of the SLIMEr formalism (PR #112); units in mg/gDWh
- 1-phosphatidyl-1D-myo-inositol (1-18:1, 2-16:1) -> 0.835066 1-phosphatidyl-1D-myo-inositol backbone + 0.254413 C16:1 chain + 0.282467 C18:1 chain in the cytoplasm. 1-phosphatidyl-1D-myo-inositol (1-18:1, 2-16:1) [cytoplasm] SLIME rxn, no gene assigned. pseudo-reaction part of the SLIMEr formalism (PR #112); units in mg/gDWh